C_symbiosum (DriesClose/Validation-PaRMMoSaHN): UTP and CTP de novo biosynthesis
Organism: an organism or community that the file does not name
17 reactions and 4 genes.

1. ATP:2'-deoxy-5-hydroxymethylcytidine-5'-diphosphate phosphotransferase, EC 2.7.4.6
   ATP + 2'-Deoxy-5-hydroxymethylcytidine-5'-diphosphate <-> ADP + 2'-Deoxy-5-hydroxymethylcytidine-5'-triphosphate  (cytosol)
   Genes: NOEMGP_16245

2. ATP:UDP phosphotransferase, EC 2.7.4.6
   ATP + UDP <-> ADP + UTP  (cytosol)
   Genes: NOEMGP_16245

3. UTP:ammonia ligase(ADP-forming), EC 6.3.4.2
   NH3 + ATP + UTP -> Phosphate + 2 H+ + ADP + CTP  (cytosol)
   Genes: NOEMGP_09085

4. ATP:CDP phosphotransferase, EC 2.7.4.6
   ATP + CDP <-> ADP + CTP  (cytosol)
   Genes: NOEMGP_16245

5. UTP:L-glutamine amido-ligase (ADP-forming), EC 6.3.4.2
   H2O + ATP + L-Glutamine + UTP -> Phosphate + 2 H+ + ADP + L-Glutamate + CTP  (cytosol)
   Genes: NOEMGP_09085

6. ATP:UMP phosphotransferase, EC 2.7.4.22, 2.7.4.14, 2.7.4.5
   H+ + ATP + UMP <-> ADP + UDP  (cytosol)
   Genes: NOEMGP_01665

7. ATP:GDP phosphotransferase, EC 2.7.4.6
   ATP + GDP <-> ADP + GTP  (cytosol)
   Genes: NOEMGP_16245

8. ATP:nucleoside-diphosphate phosphotransferase, EC 2.7.4.6
   ATP + NDP <-> ADP + NTP  (cytosol)
   Genes: NOEMGP_16245

9. ATP:CMP phosphotransferase, EC 2.7.4.22, 2.7.4.14, 2.7.4.5
   H+ + ATP + CMP -> ADP + CDP  (cytosol)
   Genes: NOEMGP_01665 or NOEMGP_03265

10. ATP:IDP phosphotransferase, EC 2.7.4.6
   ATP + IDP <-> ADP + ITP  (cytosol)
   Genes: NOEMGP_16245

11. ATP:dADP phosphotransferase, EC 2.7.4.6
   ATP + dADP <-> ADP + dATP  (cytosol)
   Genes: NOEMGP_16245

12. ATP:dCMP phosphotransferase, EC 2.7.4.22, 2.7.4.14, 2.7.4.5
   H+ + ATP + dCMP <-> ADP + dCDP  (cytosol)
   Genes: NOEMGP_01665 or NOEMGP_03265

13. ATP:dCDP phosphotransferase, EC 2.7.4.6
   ATP + dCDP <-> ADP + dCTP  (cytosol)
   Genes: NOEMGP_16245

14. ATP:dGDP phosphotransferase, EC 2.7.4.6
   ATP + dGDP <-> ADP + dGTP  (cytosol)
   Genes: NOEMGP_16245

15. ATP:dTDP phosphotransferase, EC 2.7.4.6
   ATP + dTDP <-> ADP + TTP  (cytosol)
   Genes: NOEMGP_16245

16. ATP:dUDP phosphotransferase, EC 2.7.4.6
   ATP + dUDP <-> ADP + dUTP  (cytosol)
   Genes: NOEMGP_16245

17. ATP:dIDP phosphotransferase, EC 2.7.4.6
   ATP + dIDP <-> ADP + dITP  (cytosol)
   Genes: NOEMGP_16245